1697787.0 (lanl/friendlyNets): cyanophycin metabolism
Organism: Clostridia bacterium UC5.1-1D10
4 reactions and 3 genes.
The model file names no subsystems; reactions are grouped by the subsystem or pathway that their identifiers have in BiGG, VMH, KEGG or MetaCyc, so a group may be only a fragment of its pathway.

- [L-4-(L-arginin-2-N-yl)aspartate]3 + ATP + L-Aspartate ⇌ cyanophycin primer-L-aspartate + ADP + Phosphate + H+ in the cytosol. rxn46365_c0 (EC 6.3.2.29), encoded by MCX7921333.1 or MCX7920775.1.
- ATP + L-Arginine + cyanophycin primer-L-aspartate ⇌ ADP + Phosphate + [L-4-(L-arginin-2-N-yl)aspartic acid]n in the cytosol. rxn46344_c0 (EC 6.3.2.30), encoded by MCX7921333.1 or MCX7920775.1.
- [L-4-(L-arginin-2-N-yl)aspartic acid]n + ATP + L-Aspartate ⇌ Cyanophycin-aspartate + ADP + Phosphate in the cytosol. CphA (ambiguous) (EC 6.3.2.29), encoded by MCX7921333.1 or MCX7920775.1.
- H2O + [L-4-(L-arginin-2-N-yl)aspartic acid]n ⇌ (2S)-2-{[(3S)-3-azaniumyl-3-carboxylatopropanoyl]amino}-5-{[azaniumyl(imino)methyl]amino}pentanoate in the cytosol. rxn42177_c0 (EC 3.4.15.6), encoded by MCX7920774.1.

Genes: MCX7921333.1, MCX7920775.1, MCX7920774.1